Path2Models BMID000000142628: Thiamine metabolism
Organism: Helicobacter pylori 83
10 reactions and 7 genes.
The model assigns no subsystems; reactions are grouped by the KEGG pathway of their KEGG reaction, so a group may be only a fragment of its pathway. Arrows are two-way because the pipeline did not curate directions.

1. ATP:thiamine-diphosphate phosphotransferase (MNXR55955_i), EC 2.7.4.15, 2.7.6.2
   Thiamin triphosphate + ADP <=> ATP + Thiamine diphosphate  (intracellular)
   Genes: HMPREF0462_1304

2. ATP:thiamine diphosphotransferase (MNXR59170_i), EC 2.7.6.2
   H(+) + AMP + Thiamine diphosphate <=> ATP + Thiamine  (intracellular)
   Genes: HMPREF0462_1304

3. Thiamin hydrolase (MNXR59331_i), EC 3.5.99.2
   H2O + Thiamine <=> H(+) + 4-amino-5-hydroxymethyl-2-methylpyrimidine + 5-(2-hydroxyethyl)-4-methylthiazole  (intracellular)
   Genes: HMPREF0462_1302

4. ATP:4-amino-5-hydroxymethyl-2-methylpyrimidine 5-phosphotransferase (MNXR2985_i), EC 2.7.1.49
   H(+) + ADP + 4-amino-2-methyl-5-phosphonatomethylpyrimidine(2-) <=> ATP + 4-amino-5-hydroxymethyl-2-methylpyrimidine  (intracellular)
   Genes: HMPREF0462_0563

5. ATP:4-methyl-5-(2-hydroxyethyl)-thiazole 2-phosphotransferase (MNXR2946_i), EC 2.7.1.50
   H(+) + ADP + 4-methyl-5-(2-phosphonatooxyethyl)thiazole(2-) <=> ATP + 5-(2-hydroxyethyl)-4-methylthiazole  (intracellular)
   Genes: HMPREF0462_0562

6. Thiamin-triphosphate phosphohydrolase (MNXR55944_i), EC 3.6.1.28
   Thiamin triphosphate + H2O <=> H(+) + Thiamine diphosphate + phosphate  (intracellular)
   Genes: HMPREF0462_1304

7. L-cysteine:[ThiI] sulfurtransferase (MNXR48815_i), EC 2.8.1.7
   L-cysteine zwitterion + [Enzyme]-cysteine <=> L-alanine zwitterion + [Enzyme]-S-sulfanylcysteine  (intracellular)
   Genes: HMPREF0462_0275

8. ATP:4-amino-2-methyl-5-phosphomethylpyrimidine phosphotransferase (MNXR55840_i), EC 2.7.4.7
   2-Methyl-4-amino-5-hydroxymethylpyrimidine diphosphate + ADP <=> ATP + 4-amino-2-methyl-5-phosphonatomethylpyrimidine(2-)  (intracellular)
   Genes: HMPREF0462_0563

9. 2-methyl-4-amino-5-hydroxymethylpyrimidine-diphosphate:4-methyl-5-(2-phosphoethyl)-thiazole 2-methyl-4-aminopyridine-5-methenyltransferase (MNXR55960_i), EC 2.5.1.3
   H(+) + 2-Methyl-4-amino-5-hydroxymethylpyrimidine diphosphate + 4-methyl-5-(2-phosphonatooxyethyl)thiazole(2-) <=> diphosphate(3-) + thiamine(1+) monophosphate(2-)  (intracellular)
   Genes: HMPREF0462_0564

10. 1-Deoxy-D-xylulose-5-phosphate pyruvate-lyase (carboxylating) (MNXR1819_i), EC 2.2.1.7
   H(+) + pyruvate + D-glyceraldehyde 3-phosphate <=> CO(2) + 1-deoxy-D-xylulose 5-phosphate(2-)  (intracellular)
   Genes: HMPREF0462_0410

Genes: HMPREF0462_1304, HMPREF0462_1302, HMPREF0462_0275, HMPREF0462_0562, HMPREF0462_0563, HMPREF0462_0564, HMPREF0462_0410